Lactobacillus sakei strain LK-145 (Tjmoutinho/Lactobacillus): Atrazine degradation
Organism: Latilactobacillus sakei
4 reactions and 3 genes.
The model file names no subsystems; reactions are grouped by the subsystem or pathway that their identifiers have in BiGG, VMH, KEGG or MetaCyc, so a group may be only a fragment of its pathway.

reaction | equation | compartment | EC | gene rule | PMID
rxn04779_c: rxn04779 | H2O + H+ + Cyromazine ⇌ NH3 + N-Cyclopropylammeline | cytosol | 3.5.4.- | 1599__SBML_DOT>SBML_DOT__peg_._870 | -
rxn04780_c: rxn04780 | H2O + H+ + N-Cyclopropylammeline ⇌ NH3 + N-Cyclopropylammelide | cytosol | 3.5.4.- | 1599__SBML_DOT>SBML_DOT__peg_._870 | -
rxn04781_c: rxn04781 | H2O + H+ + N-Cyclopropylammelide ⇌ Cyanuric acid + Cyclopropylamine | cytosol | 3.5.4.- | 1599__SBML_DOT>SBML_DOT__peg_._870 | -
rxn03849_c: biuret amidohydrolase | H2O + Biuret ⇌ NH3 + Allophanate | cytosol | 3.5.1.84 | 1599__SBML_DOT>SBML_DOT__peg_._375 or 1599__SBML_DOT>SBML_DOT__peg_._853 | -

Genes: 1599__SBML_DOT>SBML_DOT__peg_._870, 1599__SBML_DOT>SBML_DOT__peg_._375, 1599__SBML_DOT>SBML_DOT__peg_._853